1507806.50 (emmamglass/Bacterial_Pathogens_GENRE_Database): genome-scale metabolic model of Campylobacter fetus subsp. testudinum
File 1507806.50.sbml in the GitHub repository emmamglass/Bacterial_Pathogens_GENRE_Database.

The model has 958 reactions, 1018 metabolites and 729 genes. Metabolites by compartment: cytosol 977, extracellular 41.
The model file names no subsystems; reactions are grouped by the subsystem or pathway that their identifiers have in BiGG, VMH, KEGG or MetaCyc, so a group may be only a fragment of its pathway.

Subsystems (reactions, genes):
- Reactions with no subsystem: 126, 138
- Purine metabolism: 68, 80
- Fatty acid biosynthesis: 44, 14
- Pyrimidine metabolism: 44, 54
- Exchange and demand reactions: 43, 0
- Transport: 38, 0
- Arginine and proline metabolism: 26, 23
- Porphyrin and chlorophyll metabolism: 21, 25
- Aminoacyl-tRNA biosynthesis: 20, 28
- Folate biosynthesis: 19, 18
- Lipopolysaccharide biosynthesis: 19, 18
- Phenylalanine, tyrosine and tryptophan biosynthesis: 18, 19
- Glycine, serine and threonine metabolism: 18, 19
- Amino sugar and nucleotide sugar metabolism: 18, 18
- Glycolysis / Gluconeogenesis: 18, 20
- Cysteine and methionine metabolism: 18, 16
- Alanine, aspartate and glutamate metabolism: 17, 21
- Valine, leucine and isoleucine biosynthesis: 16, 9
- Ubiquinone and other terpenoid-quinone biosynthesis: 16, 23
- Pantothenate and CoA biosynthesis: 14, 13
- Histidine metabolism: 14, 12
- Glycerophospholipid metabolism: 14, 13
- Nicotinate and nicotinamide metabolism: 13, 13
- Lysine biosynthesis: 12, 13
- Terpenoid backbone biosynthesis: 12, 11
- Citrate cycle (TCA cycle): 11, 20
- Pentose phosphate pathway: 11, 15
- Nitrogen metabolism: 11, 19
- Riboflavin metabolism: 10, 8
- Valine, leucine and isoleucine degradation: 10, 3
- Thiamine metabolism: 8, 10
- Pyruvate metabolism: 8, 10
- Aminobenzoate degradation: 8, 8
- Selenocompound metabolism: 8, 20
- Vitamin B6 metabolism: 8, 5
- Fructose and mannose metabolism: 7, 9
- Biotin metabolism: 7, 7
- Glyoxylate and dicarboxylate metabolism: 7, 18
- Peptidoglycan biosynthesis: 7, 10
- Phenylalanine metabolism: 7, 9
- One carbon pool by folate: 7, 9
- Glutathione metabolism: 7, 6
- Glucosinolate biosynthesis: 6, 1
- Methane metabolism: 6, 8
- Limonene and pinene degradation: 5, 2
- Propanoate metabolism: 5, 6
- Sulfur metabolism: 5, 7
- Tryptophan metabolism: 5, 9
- Chlorocyclohexane and chlorobenzene degradation: 5, 1
- Glycerolipid metabolism: 4, 6
- Nitrotoluene degradation: 4, 7
- D-Alanine metabolism: 4, 5
- Starch and sucrose metabolism: 3, 11
- Monoterpenoid biosynthesis: 3, 1
- Pentose and glucuronate interconversions: 3, 3
- Benzoate degradation: 3, 5
- Lysine degradation: 3, 2
- D-Glutamine and D-glutamate metabolism: 3, 3
- Ether lipid metabolism: 3, 4
- Phenylpropanoid biosynthesis: 3, 2
- Drug metabolism - other enzymes: 2, 4
- Taurine and hypotaurine metabolism: 2, 2
- beta-Alanine metabolism: 2, 3
- D-Arginine and D-ornithine metabolism: 2, 1
- alpha-Linolenic acid metabolism: 2, 3
- Fluorobenzoate degradation: 2, 1
- Toluene degradation: 2, 1
- molybdenum cofactor biosynthesis: 2, 8
- Carbon fixation in photosynthetic organisms: 2, 4
- Styrene degradation: 2, 3
- Galactose metabolism: 2, 2
- Cyanoamino acid metabolism: 2, 1
- Inositol phosphate metabolism: 2, 0
- Biosynthesis of unsaturated fatty acids: 1, 4
- superpathway of (Kdo)2-lipid A biosynthesis: 1, 1
- Arachidonic acid metabolism: 1, 3
- Linoleic acid metabolism: 1, 3
- Kdo transfer to lipid IVA III (Chlamydia): 1, 4
- Biosynthesis of vancomycin group antibiotics: 1, 1
- cyanate degradation: 1, 1
- Biosynthesis of ansamycins: 1, 3
- Butirosin and neomycin biosynthesis: 1, 1
- Glycosphingolipid biosynthesis - ganglio series: 1, 1
- Xylene degradation: 1, 2
- superpathway of seleno-compound metabolism: 1, 2
- Caprolactam degradation: 1, 1
- Sphingolipid metabolism: 1, 1
- Steroid hormone biosynthesis: 1, 1
- C5-Branched dibasic acid metabolism: 1, 2
- Tyrosine metabolism: 1, 1
- Phosphonate and phosphinate metabolism: 1, 1
- S-methyl-5'-thioadenosine degradation III: 1, 1
- Chloroalkane and chloroalkene degradation: 1, 1
- pyruvate fermentation to acetate and lactate I: 1, 1
- Zeatin biosynthesis: 1, 1
- N-Glycan biosynthesis: 1, 1
- superpathway of indole-3-acetate conjugate biosynthesis: 1, 0
- indolmycin biosynthesis: 1, 0
- superpathway of chorismate metabolism: 1, 0
- superpathway of coenzyme A biosynthesis III (mammals): 1, 0
- lovastatin biosynthesis: 1, 0
- hydrogen sulfide biosynthesis II (mammalian): 1, 0
- stearate biosynthesis III (fungi): 1, 0
- L-proline biosynthesis II (from arginine): 1, 0

Biomass reaction Biomass Reaction: 0.4 Protein biosynthesis + 0.15 RNA transcription + 0.05 DNA replication + 0.05 Lipid + 0.2 Cofactor Pool + 20 H2O + 20 ATP => Biomass + 20 ADP + 20 Phosphate